Benzoate degradation in Escherichia coli 2865200
Subsystem of AGORA2 Escherichia coli 2865200, a genome-scale metabolic model of Escherichia coli 2865200, version 2.01. It holds 3 reactions and 2 genes.

- CoA + 3-Oxoadipyl-CoA => Acetyl-CoA + Succinyl-CoA in the cytosol. 3-oxoadipyl-CoA thiolase (EC 2.3.1.174), no gene assigned.
- cis-1,2-dihydroxycyclohexa-3,5-diene-1-carboxylate + NAD+ => Catechol + CO2 + H+ + NADH in the cytosol. 1,2-dihydrodihydroxybenzoate dehydrogenase (EC 1.3.1.25), encoded by WP_000347633.1.
- Benzoylformate + H+ <=> Benzaldehyde + CO2 in the cytosol. benzoylformate carboxy-lyase, encoded by EC2865200_RS15310.